Cardiolipin Biosynthesis CL(18:1(9Z)/20:5(5Z,8Z,11Z,14Z,17Z)/22:5(4Z,7Z,10Z,13Z,16Z)/20:3(11Z,14Z,17Z)) (SMP0215877, PW217570)

Organism: Homo sapiens
Category: Metabolic

Summary:
Cardiolipin (CL) is an important component of the inner mitochondrial membrane where it constitutes about 20% of the total lipid composition. It is essential for the optimal function of numerous enzymes that are involved in mitochondrial energy metabolism (Wikipedia). Cardiolipin biosynthesis occurs mainly in the mitochondria, but there also exists an alternative synthesis route for CDP-diacylglycerol that takes place in the endoplasmic reticulum. This second route may supplement this pathway. All membrane-localized enzymes are coloured dark green in the image. First, dihydroxyacetone phosphate (or glycerone phosphate) from glycolysis is used by the cytosolic enzyme glycerol-3-phosphate dehydrogenase [NAD(+)] to synthesize sn-glycerol 3-phosphate. Second, the mitochondrial outer membrane enzyme glycerol-3-phosphate acyltransferase esterifies an acyl-group to the sn-1 position of sn-glycerol 3-phosphate to form 1-acyl-sn-glycerol 3-phosphate (lysophosphatidic acid or LPA). Third, the enzyme 1-acyl-sn-glycerol-3-phosphate acyltransferase converts LPA into phosphatidic acid (PA or 1,2-diacyl-sn-glycerol 3-phosphate) by esterifying an acyl-group to the sn-2 position of the glycerol backbone. PA is then transferred to the inner mitochondrial membrane to continue cardiolipin synthesis. Fourth, magnesium-dependent phosphatidate cytidylyltransferase catalyzes the conversion of PA into CDP-diacylglycerol. Fifth, CDP-diacylglycerol--glycerol-3-phosphate 3-phosphatidyltransferase synthesizes phosphatidylglycerophosphate (PGP). Sixth, phosphatidylglycerophosphatase and protein-tyrosine phosphatase dephosphorylates PGP to form phosphatidylglycerol (PG). Last, cardiolipin synthase catalyzes the synthesis of cardiolipin by transferring a phosphatidyl group from a second CDP-diacylglycerol to PG. It requires a divalent metal cation cofactor.

Proteins:
Glycerol-3-phosphate dehydrogenase [NAD(+)], cytoplasmic (GPD1, P21695); 1-Acyl-sn-glycerol-3-phosphate acyltransferase epsilon (AGPAT5, Q9NUQ2); Phosphatidate cytidylyltransferase 2 (CDS2, O95674); CDP-diacylglycerol--glycerol-3-phosphate 3-phosphatidyltransferase, mitochondrial (PGS1, Q32NB8); Phosphatidylglycerophosphatase and protein-tyrosine phosphatase 1 (PTPMT1, Q8WUK0); Cardiolipin synthase (CRLS1, Q9UJA2); Glycerol-3-phosphate acyltransferase

Genes in the diagram:
GPAM

Metabolites:
CDP-DG(18:1(9Z)/20:5(5Z,8Z,11Z,14Z,17Z)); Coenzyme A; Cytidine monophosphate; Cytidine triphosphate; Dihydroxyacetone phosphate; Eicosapentaenoyl-CoA; Glycerol 3-phosphate; Hydrogen Ion; LysoPA(18:1(9Z)/0:0); NAD; NADH; Oleoyl-CoA; PA(18:1(9Z)/20:5(5Z,8Z,11Z,14Z,17Z)); PG(16:0/16:0); PGP(18:1(9Z)/20:5(5Z,8Z,11Z,14Z,17Z)); Phosphate; Pyrophosphate; Water

Reactions among these elements:
1. Dihydroxyacetone phosphate + NADH => Glycerol 3-phosphate + NAD; catalysed by Glycerol-3-phosphate dehydrogenase [NAD(+)], cytoplasmic (GPD1)
2. CDP-DG(18:1(9Z)/20:5(5Z,8Z,11Z,14Z,17Z)) + Glycerol 3-phosphate => PGP(18:1(9Z)/20:5(5Z,8Z,11Z,14Z,17Z)) + Cytidine monophosphate; catalysed by CDP-diacylglycerol--glycerol-3-phosphate 3-phosphatidyltransferase, mitochondrial
3. Oleoyl-CoA + Glycerol 3-phosphate => Coenzyme A + LysoPA(18:1(9Z)/0:0); catalysed by Glycerol-3-phosphate acyltransferase (GPAM), glycerol-3-phosphate acyltransferase
4. LysoPA(18:1(9Z)/0:0) + Eicosapentaenoyl-CoA => Coenzyme A + PA(18:1(9Z)/20:5(5Z,8Z,11Z,14Z,17Z)); catalysed by 1-Acyl-sn-glycerol-3-phosphate acyltransferase epsilon

References:
PMID 16678169, PMID 21173190, PMID 22409430, PMID 18238778, PMID 16460752, PMID 24549054, PMID 7772607, PMID 14702039, PMID 17974005